Alanine and Aspartate Metabolism in Bifidobacterium longum DJO10A
Subsystem of Bifidobacterium longum DJO10A (maitevs/proyecto_redes), a genome-scale metabolic model of Bifidobacterium longum DJO10A. It holds 6 reactions and 11 genes.
The model file names no subsystems; reactions are grouped by the subsystem or pathway that their identifiers have in BiGG, VMH, KEGG or MetaCyc, so a group may be only a fragment of its pathway.

1. Asparagine Synthase (Glutamine-Hydrolysing) (ASNS1), EC 6.3.5.4
   L-aspartate + ATP-energy + L-glutamine + Water → AMP + L-asparagine + L-glutamate + Proton + Diphosphate  (cytosol)

2. Aspartate Transaminase (ASPTA), EC 2.6.1.1
   2-Oxoglutarate + L-aspartate ⇌ L-glutamate + Oxaloacetate  (cytosol)
   Genes: 6666666.58915.peg.1473 or 205913.11.peg.1117 or 6666666.58915.peg.1678 or 6666666.58915.peg.550 or 6666666.58915.peg.464

3. Alanine Racemase (ALAR), EC 5.1.1.1
   L-alanine ⇌ D-alanine  (cytosol)
   Genes: 205913.11.peg.901

4. D-alanine--D-alanine ligase (EC 6.3.2.4) (ALAALA)
   2 D-alanine + ATP-energy → ADP + D-Alanyl-D-alanine + Proton + Hydrogenphosphate  (cytosol)
   Genes: 6666666.58915.peg.1150

5. L-aspartase (ASPT), EC 4.3.1.1
   L-aspartate → Fumarate + Ammonium  (cytosol)
   Genes: (6666666.58915.peg.1328 and 6666666.58915.peg.1327) or 6666666.58915.peg.1143

6. L-aspartate oxidase (ASPO1), EC 1.4.3.16, 1.4.3.2
   L-aspartate + Water + O2 → Hydrogen peroxide + Ammonium + Oxaloacetate  (cytosol)
   Genes: 6666666.58915.peg.270

Genes: 6666666.58915.peg.1150, 205913.11.peg.901, 6666666.58915.peg.1328, 6666666.58915.peg.1327, 6666666.58915.peg.1143, 6666666.58915.peg.1473, 205913.11.peg.1117, 6666666.58915.peg.1678, 6666666.58915.peg.550, 6666666.58915.peg.464, 6666666.58915.peg.270